Pathway: Biosynthesis of amino acids - Varroa jacobsoni
KEGG pathway vja01230
Organism: Varroa jacobsoni (Eukaryotes > Animals > other Arthropods > Chelicerates)
Genes are placed on KEGG's reference pathway by orthology. The organism may not use every step.
Class: Pathway map

This map presents a modular architecture of the biosynthesis pathways of twenty amino acids, which may be viewed as consisting of the core part and its extensions. The core part is the KEGG module for conversion of three-carbon compounds from glyceraldehyde-3P to pyruvate, together with the pathways around serine and glycine. This KEGG module is the most conserved one in the KEGG MODULE database and is found in almost all the completely sequenced genomes. The extensions are the pathways containing the reaction modules RM001, RM033, RM032, and RM002 for biosynthesis of branched-chain amino acids (left) and basic amino acids (bottom), and the pathways for biosynthesis of histidine and aromatic amino acids (top right). It is interesting to note that the so-called essential amino acids that cannot be synthesized in human and other organisms generally appear in these extensions. Furthermore, the bottom extension of basic amino acids appears to be most divergent containing multiple pathways for lysine biosynthesis and multiple gene sets for arginine biosynthesis.

Glycolysis, core module involving three-carbon compounds (module M00002, complete in this genome)
1) Glycerone phosphate <=> D-Glyceraldehyde 3-phosphate. D-Glyceraldehyde 3-phosphate <=> Glycerone phosphate (R01015, EC 5.3.1.1). Catalysed by triosephosphate isomerase (TIM): 111264945, Tpi (111270727).
2) D-Glyceraldehyde 3-phosphate <=> 3-Phospho-D-glyceroyl phosphate. D-Glyceraldehyde 3-phosphate + Orthophosphate + NAD+ <=> 3-Phospho-D-glyceroyl phosphate + NADH + H+ (R01061, EC 1.2.1.12). Catalysed by glyceraldehyde 3-phosphate dehydrogenase (phosphorylating): 111268793, 111273401.
3) 3-Phospho-D-glyceroyl phosphate <=> 3-Phospho-D-glycerate. ATP + 3-Phospho-D-glycerate <=> ADP + 3-Phospho-D-glyceroyl phosphate (R01512, EC 2.7.2.3). Catalysed by phosphoglycerate kinase: Pgk (111261251), 111273210.
4) 3-Phospho-D-glycerate <=> 2-Phospho-D-glycerate. 2-Phospho-D-glycerate <=> 3-Phospho-D-glycerate (R01518, EC 5.4.2.12). Catalysed by 2,3-bisphosphoglycerate-independent phosphoglycerate mutase: 111258851, 111264944.
5) 2-Phospho-D-glycerate <=> Phosphoenolpyruvate. 2-Phospho-D-glycerate <=> Phosphoenolpyruvate + H2O (R00658, EC 4.2.1.11). Catalysed by enolase 1/2/3: Eno (111265214).
6) Phosphoenolpyruvate => Pyruvate. ATP + Pyruvate <=> ADP + Phosphoenolpyruvate (R00200, EC 2.7.1.40). Catalysed by pyruvate kinase: 111266749.

Citrate cycle, first carbon oxidation, oxaloacetate => 2-oxoglutarate (module M00010, complete in this genome)
1) Oxaloacetate + Acetyl-CoA => Citrate. Citrate + CoA <=> Acetyl-CoA + H2O + Oxaloacetate (R00351, EC 2.3.3.1). Catalysed by citrate synthase: kdn (111263506).
2) Citrate => Isocitrate. Citrate <=> cis-Aconitate + H2O (R01325, EC 4.2.1.3). Catalysed by aconitate hydratase: 111266139, 111266626, 111273484. Then: Isocitrate <=> cis-Aconitate + H2O (R01900, EC 4.2.1.3). Catalysed by aconitate hydratase: 111266139, 111266626, 111273484. Alternatively: Citrate <=> Isocitrate (R01324, EC 4.2.1.3). Catalysed by aconitate hydratase: 111266139, 111266626, 111273484.
3) Isocitrate => 2-Oxoglutarate. Isocitrate + NADP+ <=> Oxalosuccinate + NADPH + H+ (R01899, EC 1.1.1.42). Catalysed by isocitrate dehydrogenase: Idh (111259761), 111263427. Then: Oxalosuccinate <=> 2-Oxoglutarate + CO2 (R00268, EC 1.1.1.42). Catalysed by isocitrate dehydrogenase: Idh, 111263427. Alternatively: Isocitrate + NADP+ <=> 2-Oxoglutarate + CO2 + NADPH + H+ (R00267, EC 1.1.1.42). Catalysed by isocitrate dehydrogenase: Idh, 111263427. Alternatively: Isocitrate + NAD+ <=> 2-Oxoglutarate + CO2 + NADH + H+ (R00709, EC 1.1.1.41). Catalysed by isocitrate dehydrogenase (NAD+): Idh3b (111263623), Idh3a (111267298), Idh3g (111272612).

Serine biosynthesis, glycerate-3P => serine (module M00020, complete in this genome)
1) 3-Phospho-D-glycerate <=> 3-Phosphonooxypyruvate. 3-Phospho-D-glycerate + NAD+ <=> 3-Phosphonooxypyruvate + NADH + H+ (R01513, EC 1.1.1.95). Catalysed by D-3-phosphoglycerate dehydrogenase / 2-oxoglutarate reductase: 111264875.
2) 3-Phosphonooxypyruvate <=> O-Phospho-L-serine. O-Phospho-L-serine + 2-Oxoglutarate <=> 3-Phosphonooxypyruvate + L-Glutamate (R04173, EC 2.6.1.52). Catalysed by phosphoserine aminotransferase: 111269233.
3) O-Phospho-L-serine => L-Serine. O-Phospho-L-serine + H2O <=> L-Serine + Orthophosphate (R00582, EC 3.1.3.3). Catalysed by phosphoserine phosphatase: aay (111263595).

Proline biosynthesis, glutamate => proline (module M00015, complete in this genome)
1) L-Glutamate => L-Glutamyl 5-phosphate. ATP + L-Glutamate <=> ADP + L-Glutamyl 5-phosphate (R00239, EC 2.7.2.11). Catalysed by delta-1-pyrroline-5-carboxylate synthetase: P5CS (111267223).
2) L-Glutamyl 5-phosphate => L-Glutamate 5-semialdehyde. L-Glutamate 5-semialdehyde + Orthophosphate + NADP+ <=> L-Glutamyl 5-phosphate + NADPH + H+ (R03313, EC 1.2.1.41). Catalysed by delta-1-pyrroline-5-carboxylate synthetase: P5CS.
3) L-Glutamate 5-semialdehyde => (S)-1-Pyrroline-5-carboxylate. L-Glutamate 5-semialdehyde <=> (S)-1-Pyrroline-5-carboxylate + H2O (R03314). Non-enzymatic.
4) (S)-1-Pyrroline-5-carboxylate => L-Proline. L-Proline + NADP+ <=> (S)-1-Pyrroline-5-carboxylate + NADPH + H+ (R01251, EC 1.5.1.2). Catalysed by pyrroline-5-carboxylate reductase: 111268228, 111270840.

Cysteine biosynthesis, homocysteine + serine => cysteine (module M00338, complete in this genome)
1) L-Serine + L-Homocysteine => L-Cystathionine. L-Serine + L-Homocysteine <=> L-Cystathionine + H2O (R01290, EC 4.2.1.22). Catalysed by cystathionine beta-synthase: Cbs (111272494), 111273560.
2) L-Cystathionine => L-Cysteine. L-Cystathionine + H2O <=> L-Cysteine + Ammonia + 2-Oxobutanoate (R01001, EC 4.4.1.1). Catalysed by cystathionine gamma-lyase: Cth (111272074), 111272075.

Pentose phosphate pathway, non-oxidative phase, fructose-6P => ribose-5P (module M00007, partly present)
1) D-Fructose 6-phosphate + D-Glyceraldehyde 3-phosphate <=> D-Erythrose 4-phosphate + D-Xylulose 5-phosphate. Reaction R01067. No gene is listed for this step.
2) D-Erythrose 4-phosphate + D-Fructose 6-phosphate <=> Sedoheptulose 7-phosphate + D-Glyceraldehyde 3-phosphate. Sedoheptulose 7-phosphate + D-Glyceraldehyde 3-phosphate <=> D-Erythrose 4-phosphate + D-Fructose 6-phosphate (R08575, EC 2.2.1.2). Catalysed by transaldolase: Taldo (111264139).
3) Sedoheptulose 7-phosphate + D-Glyceraldehyde 3-phosphate <=> D-Ribose 5-phosphate + D-Xylulose 5-phosphate. Reaction R01641. No gene is listed for this step.
4) D-Xylulose 5-phosphate <=> D-Ribulose 5-phosphate. D-Ribulose 5-phosphate <=> D-Xylulose 5-phosphate (R01529, EC 5.1.3.1). Catalysed by ribulose-phosphate 3-epimerase: Rpe (111263683).
5) D-Ribulose 5-phosphate <=> D-Ribose 5-phosphate. D-Ribose 5-phosphate <=> D-Ribulose 5-phosphate (R01056, EC 5.3.1.6). Catalysed by ribose 5-phosphate isomerase A: Rpi (111259652).

Further reactions
- 3-Methyl-2-oxobutanoic acid <=> L-Valine. L-Valine + 2-Oxoglutarate <=> 3-Methyl-2-oxobutanoic acid + L-Glutamate (R01214, EC 2.6.1.42). Catalysed by branched-chain amino acid aminotransferase: 111263902, 111270437.
- (S)-3-Methyl-2-oxopentanoic acid <=> L-Isoleucine. L-Isoleucine + 2-Oxoglutarate <=> (S)-3-Methyl-2-oxopentanoic acid + L-Glutamate (R02199, EC 2.6.1.42). Catalysed by branched-chain amino acid aminotransferase: 111263902, 111270437.
- meso-2,6-Diaminoheptanedioate => L-Lysine. meso-2,6-Diaminoheptanedioate <=> L-Lysine + CO2 (R00451, EC 4.1.1.20). Catalysed by diaminopimelate decarboxylase: 111273567.
- L-Methionine => S-Adenosyl-L-methionine. Orthophosphate + Diphosphate + S-Adenosyl-L-methionine <=> ATP + L-Methionine + H2O (R00177, EC 2.5.1.6). Catalysed by S-adenosylmethionine synthetase: 111259100, 111261840, 111261855.
- S-Adenosyl-L-homocysteine => S-Ribosyl-L-homocysteine. S-Adenosyl-L-homocysteine + H2O <=> S-Ribosyl-L-homocysteine + Adenine (R00194, EC 3.2.2.9). Catalysed by adenosylhomocysteine nucleosidase: 111273255.
- L-Arginine => L-Ornithine + Urea. L-Arginine + H2O <=> L-Ornithine + Urea (R00551, EC 3.5.3.1). Catalysed by arginase: arg (111268393), 111273460.
- D-Fructose 6-phosphate <=> D-Fructose 1,6-bisphosphate. ATP + D-Fructose 6-phosphate <=> ADP + D-Fructose 1,6-bisphosphate (R00756, EC 2.7.1.11). Catalysed by 6-phosphofructokinase 1: Pfk (111267472), 111273377.
- D-Fructose 1,6-bisphosphate <=> D-Glyceraldehyde 3-phosphate. D-Fructose 1,6-bisphosphate <=> Glycerone phosphate + D-Glyceraldehyde 3-phosphate (R01068, EC 4.1.2.13). Catalysed by fructose-bisphosphate aldolase, class I: Ald1 (111265225).
- Phenylpyruvate => L-Phenylalanine. L-Phenylalanine + 2-Oxoglutarate <=> Phenylpyruvate + L-Glutamate (R00694, EC 2.6.1.1). Catalysed by aspartate aminotransferase, cytoplasmic: Got1 (111264668); aspartate aminotransferase, mitochondrial: Got2 (111263812).
- 3-(4-Hydroxyphenyl)pyruvate => L-Tyrosine. L-Tyrosine + 2-Oxoglutarate <=> 3-(4-Hydroxyphenyl)pyruvate + L-Glutamate (R00734, EC 2.6.1.1). Catalysed by aspartate aminotransferase, cytoplasmic: Got1; aspartate aminotransferase, mitochondrial: Got2.
- D-Ribose 5-phosphate => 5-Phospho-alpha-D-ribose 1-diphosphate. ATP + D-Ribose 5-phosphate <=> AMP + 5-Phospho-alpha-D-ribose 1-diphosphate (R01049, EC 2.7.6.1). Catalysed by ribose-phosphate pyrophosphokinase: Prps (111260636), 111273423, 111273457.
- Pyruvate => Oxaloacetate. ATP + Pyruvate + HCO3- <=> ADP + Orthophosphate + Oxaloacetate (R00344, EC 6.4.1.1). Catalysed by pyruvate carboxylase: 111264838.
- L-Aspartate <=> Oxaloacetate. L-Aspartate + 2-Oxoglutarate <=> Oxaloacetate + L-Glutamate (R00355, EC 2.6.1.1). Catalysed by aspartate aminotransferase, cytoplasmic: Got1; aspartate aminotransferase, mitochondrial: Got2.
- L-Glutamate => L-Glutamine. ATP + L-Glutamate + Ammonia <=> ADP + Orthophosphate + L-Glutamine (R00253, EC 6.3.1.2). Catalysed by glutamine synthetase: 111267416, 111268612, 111272410.
- L-Threonine <=> Glycine. L-Threonine <=> Glycine + Acetaldehyde (R00751, EC 4.1.2.48). Catalysed by threonine aldolase: 111262842.
- Glycine <=> L-Serine. 5,10-Methylenetetrahydrofolate + Glycine + H2O <=> Tetrahydrofolate + L-Serine (R00945, EC 2.1.2.1). Catalysed by glycine hydroxymethyltransferase: Shmt (111266536).
- 2-Oxoglutarate <=> L-Glutamate. L-Alanine + 2-Oxoglutarate <=> Pyruvate + L-Glutamate (R00258, EC 2.6.1.2). Catalysed by alanine transaminase: 111263172.
- (S)-1-Pyrroline-5-carboxylate => L-Proline. L-Proline + NAD+ <=> (S)-1-Pyrroline-5-carboxylate + NADH + H+ (R01248, EC 1.5.1.2). Catalysed by pyrroline-5-carboxylate reductase: 111268228, 111270840.
- L-Phenylalanine => L-Tyrosine. Tetrahydrobiopterin + L-Phenylalanine + Oxygen <=> Dihydrobiopterin + L-Tyrosine + H2O (R01795, EC 1.14.16.1). Catalysed by phenylalanine-4-hydroxylase: Hn (111261971).
- L-Leucine <=> 4-Methyl-2-oxopentanoate. L-Leucine + 2-Oxoglutarate <=> 4-Methyl-2-oxopentanoate + L-Glutamate (R01090, EC 2.6.1.42). Catalysed by branched-chain amino acid aminotransferase: 111263902, 111270437.

Other genes on the map
- 111272506: glutamate synthase 1 [NADH], chloroplastic-like [K00264; EC 1.4.1.14]

Modules complete in this genome
- Serine biosynthesis, glycerate-3P => serine (M00020)
- Cysteine biosynthesis, homocysteine + serine => cysteine (M00338)
- Citrate cycle, first carbon oxidation, oxaloacetate => 2-oxoglutarate (M00010)
- Glycolysis, core module involving three-carbon compounds (M00002)
- PRPP biosynthesis, ribose-5P => PRPP (M00005)
- Proline biosynthesis, glutamate => proline (M00015)
